One subsystem of Skeletal Muscle ['T3(81400)'] (ACabbia/tissueModels-distance), a genome-scale metabolic model of an organism or community that the file does not name: 9 reactions and 18 genes.
The model file names no subsystems; reactions are grouped by the subsystem or pathway that their identifiers have in BiGG, VMH, KEGG or MetaCyc, so a group may be only a fragment of its pathway.

1. 3-Aminopropanoate:2-oxoglutarate aminotransferase (m), EC 2.6.1.19, 2.6.1.55
   2-oxoglutarate(2-) + beta-alanine <=> L-glutamate(1-) + 3-oxopropanoate  (mitochondrion)
   Genes: HGNC:23

2. Propenoyl-CoA hydrolase (m), EC 4.2.1.116, 4.2.1.17
   H2O + acryloyl-CoA(4-) => 3-hydroxypropanoyl-CoA(4-)  (mitochondrion)
   Genes: HGNC:3151 or HGNC:3247 or (HGNC:4801 and HGNC:4803) or HGNC:890

3. 3-hydroxyisobutyryl-CoA hydrolase beta-Alanine metabolism / Propanoate metabolism EC:3.1.2.4
   3-hydroxypropanoyl-CoA(4-) + H2O => 3-hydroxypropionate + coenzyme A(4-) + H+  (mitochondrion)
   Genes: HGNC:4908

4. Spermidine:(acceptor) oxidoreductase
   H2O + dioxygen + spermidine(3+) => trimethylenediaminium + 4-ammoniobutanal + hydrogen peroxide  (cytoplasm)

5. 1,3-Diaminopropane:oxygen oxidoreductase (deaminating)
   trimethylenediaminium + H2O + dioxygen => 3-aminopropanal + hydrogen peroxide + ammonium  (cytoplasm)
   Genes: HGNC:549 or HGNC:550 or HGNC:80

6. beta-Aminopropion aldehyde:NAD+ oxidoreductase
   3-aminopropanal + H2O + NAD(1-) => beta-alanine + 2 H+ + NADH(2-)  (cytoplasm)
   Genes: HGNC:15472 or HGNC:402 or HGNC:403 or HGNC:412 or HGNC:877

7. L-Histidine:beta-alanine ligase (AMP-forming) Alanine and aspartate metabolism / Histidine metabolism / beta-Alanine metabolism EC:6.3.2.11
   beta-alanine + ATP(4-) + L-histidine => AMP(2-) + carnosine + H+ + diphosphate(3-)  (cytoplasm)
   Genes: HGNC:29268

8. Nalpha-(beta-alanyl)-L-histidine hydrolase IR
   carnosine + H2O => beta-alanine + L-histidine  (cytoplasm)
   Genes: HGNC:20675 or HGNC:24437

9. alpha-Aminobutyryl histidine hydrolase Urea cycle and metabolism of amino groups EC:3.4.13.3, EC 3.4.13.18, 3.4.13.20
   Homocarnosine + H2O => gamma-aminobutyric acid + L-histidine  (cytoplasm)

Subsystem: beta-Alanine metabolism